A KEGG organism pathway
Organism: Arthrobacter sp. ATCC 21022 (Prokaryotes > Bacteria > Actinomycetota > Paenarthrobacter)
The steps and any description are KEGG's general ones. This genome's genes are matched to them by orthology.
Only part of this genome's gene assignments is listed here.

## Reactions
- 4-Chlorocatechol => 5-Chloro-2-hydroxymuconic semialdehyde. 4-Chlorocatechol + Oxygen <=> 5-Chloro-2-hydroxymuconic semialdehyde (R05406, EC 1.13.11.2). Catalysed by catechol 2,3-dioxygenase: AUT26_12120.

The pathway described above: Chlorocyclohexane and chlorobenzene degradation - Arthrobacter sp. ATCC 21022
KEGG pathway arz00361
Class: Metabolism > Xenobiotics biodegradation and metabolism
